One subsystem of bin51.mdl (vicru93/Community-scale-metabolic-modelling-in-AD), a genome-scale metabolic model of an organism or community that the file does not name: 4 reactions and 8 genes.
The model file names no subsystems; reactions are grouped by the subsystem or pathway that their identifiers have in BiGG, VMH, KEGG or MetaCyc, so a group may be only a fragment of its pathway.

1. NAD-dependent threonine 4-phosphate dehydrogenase, EC 1.1.1.262
   NAD + 4-(Phosphonooxy)-threonine <=> NADH + H+ + 2-Amino-3-oxo-4-phosphonooxybutyrate  (cytosol)
   Genes: bin51.fa_assembly.RAST.CDS.2003 and bin51.fa_assembly.RAST.CDS.2003_mRNA and bin51.fa_assembly.RAST.CDS.1911 and bin51.fa_assembly.RAST.CDS.1911_mRNA

2. O-Phospho-4-hydroxy-L-threonine phospho-lyase (adding water), EC 4.2.3.1
   H2O + 4-(Phosphonooxy)-threonine => Phosphate + 4-Hydroxy-L-threonine  (cytosol)
   Genes: bin51.fa_assembly.RAST.CDS.1041 and bin51.fa_assembly.RAST.CDS.1041_mRNA

3. O-Phospho-4-hydroxy-L-threonine:2-oxoglutarate aminotransferase, EC 2.6.1.52
   2-Oxoglutarate + 4-(Phosphonooxy)-threonine <=> L-Glutamate + 2-Oxo-3-hydroxy-4-phosphobutanoate  (cytosol)
   Genes: bin51.fa_assembly.RAST.CDS.1011 and bin51.fa_assembly.RAST.CDS.1011_mRNA

4. Pyridoxal 5-phosphate synthase
   L-Glutamine + Glyceraldehyde3-phosphate + D-Ribulose5-phosphate => 3 H2O + Phosphate + Pyridoxal phosphate + L-Glutamate + H+  (cytosol)

Subsystem: Vitamin B6 metabolism